# O-Antigen repeat unit biosynthesis - Staphylococcus aureus RF122
KEGG pathway sab00542
Organism: Staphylococcus aureus RF122 (Prokaryotes > Bacteria > Bacilli > Staphylococcus)
Derived from the reference map by orthology, which does not show that the pathway is active here.
Class: Metabolism > Glycan biosynthesis and metabolism

[Genes]
SAB0699: lipophilic regulator protein [K02851; EC 2.7.8.33, 2.7.8.35]
